Pathway: Folate transport and metabolism - Staphylococcus aureus subsp. aureus ST228/15532 (MRSA)
KEGG pathway sauk04981
Organism: Staphylococcus aureus subsp. aureus ST228/15532 (MRSA) (Prokaryotes > Bacteria > Bacilli > Staphylococcus)
Projected from a reference pathway through KEGG orthologs, so not all of it need apply to this organism.
Class: Organismal Systems > Digestive system

## Genes
* SAI3T3_1011240: 5-formyltetrahydrofolate cyclo-ligase [K01934; EC 6.3.3.2]
* SAI3T3_1010320: Dihydrofolate reductase [K00287; EC 1.5.1.3]
* glyA (SAI3T3_1015560): Serine hydroxymethyltransferase [K00600; EC 2.1.2.1]
* thyA (SAI3T3_1010330): Thymidylate synthase [K00560; EC 2.1.1.45]
